# De Novo Triacylglycerol Biosynthesis TG(10:0/20:0/a-15:0) (SMP0101394, PW102434)

Organism: Mus musculus
Category: Metabolic

## Description
A triglyceride (TG, triacylglycerol, TAG, or triacylglyceride) is an ester derived from glycerol and three fatty acids. Triglycerides are the main constituents of body fat in humans and other animals, as well as vegetable fat. They are also present in the blood to enable the bidirectional transference of adipose fat and blood glucose from the liver, and are a major component of human skin oils (Wikipedia). De novo biosynthesis of triglycerides is also known as the phosphatidic acid pathway, and it is mainly associated with the liver and adipose tissue. All membrane-localized enzymes are coloured dark green in the image. First, dihydroxyacetone phosphate (or glycerone phosphate) from glycolysis is used by the cytosolic enzyme glycerol-3-phosphate dehydrogenase [NAD(+)] to synthesize sn-glycerol 3-phosphate. Second, the mitochondrial outer membrane enzyme glycerol-3-phosphate acyltransferase esterifies an acyl-group to the sn-1 position of sn-glycerol 3-phosphate to form 1-acyl-sn-glycerol 3-phosphate (lysophosphatidic acid or LPA). The next three steps are localized to the endoplasmic reticulum membrane. The enzyme 1-acyl-sn-glycerol-3-phosphate acyltransferase converts LPA into phosphatidic acid (1,2-diacyl-sn-glycerol 3-phosphate) by esterifying an acyl-group to the sn-2 position of the glycerol backbone. Next, magnesium-dependent phosphatidate phosphatase catalyzes the conversion of phosphatidic acid into diacylglycerol. Last, the enzyme diacylglycerol O-acyltransferase synthesizes triacylglycerol from diacylglycerol and a fatty acyl-CoA.

## Reactions and transport
1. NADH + Dihydroxyacetone phosphate + Hydrogen Ion => NAD + Glycerol 3-phosphate; catalyst: Glycerol-3-phosphate dehydrogenase [NAD(+)], cytoplasmic (Gpd1)
2. Decanoyl-CoA + Glycerol 3-phosphate => Coenzyme A + LPA(10:0/0:0); catalyst: Glycerol-3-phosphate acyltransferase 1, mitochondrial (Gpam)
3. Transport: LPA(10:0/0:0) [Mitochondrial Outer Membrane] => LPA(10:0/0:0) [Endoplasmic Reticulum Membrane]
4. Eicosanoyl-CoA + LPA(10:0/0:0) => Coenzyme A + PA(10:0/20:0); catalyst: 1-acyl-sn-glycerol-3-phosphate acyltransferase beta (Agpat2)
5. Water + PA(10:0/20:0) => DG(10:0/20:0/0:0) + Phosphate; catalyst: Phosphatidate phosphatase LPIN1 (Lpin1)
6. DG(10:0/20:0/0:0) + Anteisopentadecanoyl-CoA => TG(10:0/20:0/a-15:0) + Coenzyme A; catalyst: Diacylglycerol O-acyltransferase 1 (Dgat1)

## Linked pathways
Glycolysis via Dihydroxyacetone phosphate

## Proteins
Diacylglycerol O-acyltransferase 1 (Dgat1, Q9Z2A7); Glycerol-3-phosphate acyltransferase 1, mitochondrial (Gpam, Q61586); Phosphatidate phosphatase LPIN1 (Lpin1, Q91ZP3); 1-acyl-sn-glycerol-3-phosphate acyltransferase beta (Agpat2, Q8K3K7); Glycerol-3-phosphate dehydrogenase [NAD(+)], cytoplasmic (Gpd1, P13707)

## Metabolites
Anteisopentadecanoyl-CoA; Coenzyme A; DG(10:0/20:0/0:0); Decanoyl-CoA; Dihydroxyacetone phosphate; Eicosanoyl-CoA; Glycerol 3-phosphate; Hydrogen Ion; LPA(10:0/0:0); NAD; NADH; PA(10:0/20:0); Phosphate; TG(10:0/20:0/a-15:0); Water